One subsystem of Path2Models BMID000000140724, a genome-scale metabolic model of Bacillus amyloliquefaciens subsp. plantarum CAU B946: 24 reactions and 28 genes.
The model assigns no subsystems; reactions are grouped by the KEGG pathway of their KEGG reaction, so a group may be only a fragment of its pathway. Arrows are two-way because the pipeline did not curate directions.

1. isocitrate hydro-lyase (cis-aconitate-forming), EC 4.2.1.3
   H2O + cis-aconitate(3-) <-> isocitrate(3-)  (intracellular)
   Genes: BACAU_1739
   KEGG R01900

2. citrate hydro-lyase (cis-aconitate-forming), EC 4.2.1.3, 4.2.1.4
   H2O + cis-aconitate(3-) <-> citrate  (intracellular)
   Genes: BACAU_1739
   KEGG R01325

3. acetyl-CoA:oxaloacetate C-acetyltransferase (thioester-hydrolysing), EC 2.3.3.1, 2.3.3.3, 4.1.3.7
   H2O + acetyl-CoA(4-) + oxaloacetate <-> H(+) + CoA + citrate  (intracellular)
   Genes: BACAU_0930 or BACAU_2255 or BACAU_2635
   KEGG R00351

4. Acetyl-CoA:acetyl-CoA C-acetyltransferase, EC 2.3.1.16, 2.3.1.9
   CoA + acetoacetyl-CoA(4-) <-> 2 acetyl-CoA(4-)  (intracellular)
   Genes: BACAU_1013 or BACAU_2258
   KEGG R00238

5. L-Glutamate:ammonia ligase (ADP-forming), EC 6.3.1.2
   H(+) + L-glutamine zwitterion + ADP + phosphate <-> NH4(+) + ATP + L-glutamate  (intracellular)
   Genes: BACAU_1700 or BACAU_0222 or BACAU_1440
   KEGG R00253

6. glycine synthase, EC 1.4.4.2, 1.8.1.4, 2.1.2.10
   glycine + (6S)-5,6,7,8-tetrahydrofolate + NAD(+) <-> NADH(2-) + CO(2) + NH4(+) + (6R)-5,10-methylenetetrahydrofolate  (intracellular)
   Genes: BACAU_3014 or BACAU_2302
   KEGG R01221

7. Oxalate carboxy-lyase, EC 4.1.1.2
   H(+) + oxalate(2-) <-> CO(2) + formate  (intracellular)
   Genes: BACAU_2075 or BACAU_3063
   KEGG R00522

8. Formate:NAD+ oxidoreductase, EC 1.2.1.2
   formate + NAD(+) <-> NADH(2-) + CO(2)  (intracellular)
   Genes: BACAU_1178 or BACAU_2446
   KEGG R00519

9. (S)-malate:NAD+ oxidoreductase, EC 1.1.1.299, 1.1.1.37, 1.1.1.38
   H(+) + NADH(2-) + oxaloacetate <-> NAD(+) + (S)-malate  (intracellular)
   Genes: BACAU_2633
   KEGG R00342

10. meso-tartrate:NAD+ oxidoreductase, EC 1.1.1.93, 1.3.1.7
   H(+) + NADH(2-) + 2-hydroxy-3-oxosuccinate(2-) <-> (2R,3S)-tartrate + NAD(+)  (intracellular)
   Genes: BACAU_0526
   KEGG R02544, R02545

11. R06180, EC 1.1.1.93
   H(+) + NADH(2-) + 2-hydroxy-3-oxosuccinate(2-) <-> NAD(+) + L-tartrate  (intracellular)
   Genes: BACAU_0526
   KEGG R06180

12. Glycolate:NAD+ oxidoreductase, EC 1.1.1.26, 1.1.1.29, 1.1.1.79
   H(+) + NADH(2-) + glyoxylate <-> glycolate + NAD(+)  (intracellular)
   Genes: BACAU_2592 or BACAU_2593
   KEGG R00717

13. Glycolate:oxygen 2-oxidoreductase, EC 1.1.3.-, 1.1.3.15
   hydrogen peroxide + glyoxylate <-> glycolate + dioxygen  (intracellular)
   Genes: BACAU_2592 or BACAU_2593
   KEGG R00475

14. glycolate:NADP+ oxidoreductase, EC 1.1.1.26, 1.1.1.79
   H(+) + NADPH + glyoxylate <-> glycolate + NADP(+)  (intracellular)
   Genes: BACAU_2592 or BACAU_2593
   KEGG R00465

15. glycolate:acceptor 2-oxidoreductase, EC 1.1.99.14
   AH2 + glyoxylate <-> glycolate + an oxidized electron acceptor  (intracellular)
   Genes: BACAU_2592 or BACAU_2593
   KEGG R00476

16. hydrogen-peroxide:hydrogen-peroxide oxidoreductase, EC 1.11.1.21, 1.11.1.6
   2 H2O + dioxygen <-> 2 hydrogen peroxide  (intracellular)
   Genes: BACAU_0869 or BACAU_3616 or BACAU_3639
   KEGG R00009

17. 10-Formyltetrahydrofolate amidohydrolase, EC 3.5.1.10
   H2O + 10-formyltetrahydrofolate(2-) <-> H(+) + formate + (6S)-5,6,7,8-tetrahydrofolate  (intracellular)
   Genes: BACAU_1269
   KEGG R00944

18. 5,10-Methylenetetrahydrofolate:glycine hydroxymethyltransferase, EC 2.1.2.1
   (6R)-5,10-methylenetetrahydrofolate + H2O + glycine <-> L-serine + (6S)-5,6,7,8-tetrahydrofolate  (intracellular)
   Genes: BACAU_3440 or BACAU_2302
   KEGG R00945

19. L-Serine:glyoxylate aminotransferase, EC 2.6.1.45
   L-serine + glyoxylate <-> glycine + 3-hydroxypyruvate  (intracellular)
   Genes: BACAU_3440
   KEGG R00588

20. ATP:(R)-glycerate 3-phosphotransferase, EC 2.7.1.31
   H(+) + 3-phospho-D-glycerate + ADP <-> D-glycerate + ATP  (intracellular)
   Genes: BACAU_0014
   KEGG R01514

21. Methylmalonyl-CoA epimerase, EC 5.1.99.1
   (R)-methylmalonyl-CoA(5-) <-> (S)-methylmalonyl-CoA(5-)  (intracellular)
   Genes: BACAU_2236
   KEGG R02765

22. Propanoyl-CoA:carbon-dioxide ligase (ADP-forming), EC 6.4.1.3
   H(+) + (S)-methylmalonyl-CoA(5-) + ADP + phosphate <-> ATP + bicarbonate + propionyl-CoA(4-)  (intracellular)
   Genes: BACAU_2235
   KEGG R01859

23. 4-hydroxy-2-oxoglutarate glyoxylate-lyase (pyruvate-forming), EC 4.1.1.3, 4.1.2.14, 4.1.3.16
   pyruvate + glyoxylate <-> 4-hydroxy-2-oxoglutarate(2-)  (intracellular)
   Genes: BACAU_1756
   KEGG R00470

24. (2S)-ethylmalonyl-CoA epimerase, EC 5.1.99.1
   (2S)-ethylmalonyl-CoA <-> (S)-ethylmalonyl-CoA  (intracellular)
   Genes: BACAU_2236
   KEGG R09979

Genes: BACAU_1739, BACAU_0930, BACAU_2255, BACAU_2635, BACAU_2633, BACAU_1013, BACAU_2258, BACAU_1700, BACAU_0222, BACAU_1440, BACAU_0014, BACAU_3440, BACAU_2302, BACAU_2236, BACAU_2235, BACAU_1756, BACAU_1269, BACAU_2592, BACAU_2593, BACAU_2075, BACAU_3063, BACAU_1178, BACAU_2446, BACAU_0526, BACAU_3014, BACAU_0869, BACAU_3616, BACAU_3639

Subsystem: Glyoxylate and dicarboxylate metabolism